Cardiolipin Biosynthesis CL(18:0/20:3(11Z,14Z,17Z)/16:0/18:4(6Z,9Z,12Z,15Z)) (SMP0651104)

Organism: Rattus norvegicus
Category: Metabolite Pathway / Metabolic
Propagated by homology from SMP0213197

Description:
Cardiolipin (CL) is an important component of the inner mitochondrial membrane where it constitutes about 20% of the total lipid composition. It is essential for the optimal function of numerous enzymes that are involved in mitochondrial energy metabolism (Wikipedia). Cardiolipin biosynthesis occurs mainly in the mitochondria, but there also exists an alternative synthesis route for CDP-diacylglycerol that takes place in the endoplasmic reticulum. This second route may supplement this pathway. All membrane-localized enzymes are coloured dark green in the image. First, dihydroxyacetone phosphate (or glycerone phosphate) from glycolysis is used by the cytosolic enzyme glycerol-3-phosphate dehydrogenase [NAD(+)] to synthesize sn-glycerol 3-phosphate. Second, the mitochondrial outer membrane enzyme glycerol-3-phosphate acyltransferase esterifies an acyl-group to the sn-1 position of sn-glycerol 3-phosphate to form 1-acyl-sn-glycerol 3-phosphate (lysophosphatidic acid or LPA). Third, the enzyme 1-acyl-sn-glycerol-3-phosphate acyltransferase converts LPA into phosphatidic acid (PA or 1,2-diacyl-sn-glycerol 3-phosphate) by esterifying an acyl-group to the sn-2 position of the glycerol backbone. PA is then transferred to the inner mitochondrial membrane to continue cardiolipin synthesis. Fourth, magnesium-dependent phosphatidate cytidylyltransferase catalyzes the conversion of PA into CDP-diacylglycerol. Fifth, CDP-diacylglycerol--glycerol-3-phosphate 3-phosphatidyltransferase synthesizes phosphatidylglycerophosphate (PGP). Sixth, phosphatidylglycerophosphatase and protein-tyrosine phosphatase dephosphorylates PGP to form phosphatidylglycerol (PG). Last, cardiolipin synthase catalyzes the synthesis of cardiolipin by transferring a phosphatidyl group from a second CDP-diacylglycerol to PG. It requires a divalent metal cation cofactor.

References:
PMID 15057822, PMID 22673903, PMID 15489334, PMID 15632090